Mycolic acid biosynthesis - Cellulomonas sp. JZ18
KEGG pathway cej00074
Organism: Cellulomonas sp. JZ18 (Prokaryotes > Bacteria > Actinomycetota > Cellulomonas)
Derived from the reference map by orthology, which does not show that the pathway is active here.
Only part of this genome's gene assignments is listed here.
Class: Metabolism > Lipid metabolism

## Reactions
- Long-chain trans-2-enoyl-[acyl-carrier protein] => Long-chain acyl-[acyl-carrier protein]. Long-chain acyl-[acyl-carrier protein] + NAD+ <=> Long-chain trans-2-enoyl-[acyl-carrier protein] + NADH + H+ (R13261, EC 1.3.1.118). Catalysed by meromycolic acid enoyl-[acyl-carrier protein] reductase: fabI (GC089_10160).
- Very-long-chain trans-2-enoyl-[acyl-carrier protein] => Very-long-chain acyl-[acyl-carrier protein]. Very-long-chain acyl-[acyl-carrier protein] + NAD+ <=> Very-long-chain trans-2-enoyl-[acyl-carrier protein] + NADH + H+ (R13265, EC 1.3.1.118). Catalysed by meromycolic acid enoyl-[acyl-carrier protein] reductase: fabI.
- Ultra-long-chain mono-unsaturated trans-2-enoyl-[acyl-carrier protein] => Ultra-long-chain mono-unsaturated acyl-[acyl-carrier protein]. Ultra-long-chain mono-unsaturated acyl-[acyl-carrier protein] + NAD+ <=> Ultra-long-chain mono-unsaturated trans-2-enoyl-[acyl-carrier protein] + NADH + H+ (R13269, EC 1.3.1.118). Catalysed by meromycolic acid enoyl-[acyl-carrier protein] reductase: fabI.
- Ultra-long-chain di-unsaturated trans-2-enoyl-[acyl-carrier protein] => Ultra-long-chain di-unsaturated acyl-[acyl-carrier protein]. Ultra-long-chain di-unsaturated acyl-[acyl-carrier protein] + NAD+ <=> Ultra-long-chain di-unsaturated trans-2-enoyl-[acyl-carrier protein] + NADH + H+ (R13273, EC 1.3.1.118). Catalysed by meromycolic acid enoyl-[acyl-carrier protein] reductase: fabI.
